Lachnospiraceae_species_MODEL (pavan-kumar-s/community_modelling): Glycolysis / Gluconeogenesis
Organism: an organism or community that the file does not name
14 reactions and 24 genes.
The model file names no subsystems; reactions are grouped by the subsystem or pathway that their identifiers have in BiGG, VMH, KEGG or MetaCyc, so a group may be only a fragment of its pathway.

1. ATP:oxaloacetate carboxy-lyase (transphosphorylating;phosphoenolpyruvate-forming), EC 4.1.1.49
   ATP + Oxaloacetate -> ADP + CO2 + Phosphoenolpyruvate  (cytosol)
   Genes: Lachnospiraceae_species.CDS.1838

2. ATP:pyruvate 2-O-phosphotransferase, EC 2.7.1.40
   ADP + Phosphoenolpyruvate + H+ -> ATP + Pyruvate  (cytosol)
   Genes: Lachnospiraceae_species.CDS.825

3. pyruvate:thiamin diphosphate acetaldehydetransferase (decarboxylating), EC 2.2.1.6, 4.1.1.1, 1.2.4.1
   Pyruvate + TPP + H+ -> CO2 + 2-Hydroxyethyl-ThPP  (cytosol)
   Genes: (Lachnospiraceae_species.CDS.481 and Lachnospiraceae_species.CDS.482 and Lachnospiraceae_species.CDS.1448 and Lachnospiraceae_species.CDS.1447) or Lachnospiraceae_species.CDS.2285

4. 2-(alpha-Hydroxyethyl)thiamine diphosphate:lipoamide, EC 1.2.4.1
   Lipoamide + 2-Hydroxyethyl-ThPP -> TPP + S-Acetyldihydrolipoamide  (cytosol)
   Genes: Lachnospiraceae_species.CDS.2285

5. acetyl-CoA:enzyme N6-(dihydrolipoyl)lysine S-acetyltransferase, EC 2.3.1.12
   CoA + S-Acetyldihydrolipoamide -> Acetyl-CoA + Dihydrolipoamide  (cytosol)
   Genes: Lachnospiraceae_species.CDS.2284

6. pyruvate:ferredoxin 2-oxidoreductase (CoA-acetylating), EC 1.2.7.-, 1.2.7.1
   CoA + Pyruvate + 2 Oxidizedferredoxin -> CO2 + Acetyl-CoA + H+ + 2 Reducedferredoxin  (cytosol)
   Genes: Lachnospiraceae_species.CDS.1586 or Lachnospiraceae_species.CDS.1587 or Lachnospiraceae_species.CDS.1584 or Lachnospiraceae_species.CDS.1585

7. 2-phospho-D-glycerate hydro-lyase (phosphoenolpyruvate-forming), EC 4.2.1.11
   2-Phospho-D-glycerate <-> H2O + Phosphoenolpyruvate  (cytosol)
   Genes: Lachnospiraceae_species.CDS.239

8. D-Glyceraldehyde-3-phosphate:NAD+ oxidoreductase(phosphorylating), EC 1.2.1.59, 1.2.1.12
   NAD + Phosphate + Glyceraldehyde3-phosphate <-> NADH + H+ + 1,3-Bisphospho-D-glycerate  (cytosol)
   Genes: Lachnospiraceae_species.CDS.173 and Lachnospiraceae_species.CDS.174

9. ATP:3-phospho-D-glycerate 1-phosphotransferase, EC 2.7.2.3
   ATP + 3-Phosphoglycerate <-> ADP + 1,3-Bisphospho-D-glycerate  (cytosol)
   Genes: Lachnospiraceae_species.CDS.235

10. beta-D-Glucose 6-phosphate ketol-isomerase, EC 5.3.1.9
   beta-D-Glucose 6-phosphate <-> D-fructose-6-phosphate  (cytosol)
   Genes: Lachnospiraceae_species.CDS.1138

11. D-glucose-6-phosphate aldose-ketose-isomerase, EC 5.3.1.9
   D-glucose-6-phosphate <-> D-fructose-6-phosphate  (cytosol)
   Genes: Lachnospiraceae_species.CDS.1138

12. D-glyceraldehyde-3-phosphate aldose-ketose-isomerase, EC 5.3.1.1
   Glyceraldehyde3-phosphate <-> Glycerone-phosphate  (cytosol)
   Genes: Lachnospiraceae_species.CDS.236

13. 2-Phospho-D-glycerate 2,3-phosphomutase, EC 5.4.2.11, 5.4.2.12, 5.4.2.1
   2-Phospho-D-glycerate <-> 3-Phosphoglycerate  (cytosol)
   Genes: Lachnospiraceae_species.CDS.237 or Lachnospiraceae_species.CDS.292

14. Ethanol:NAD+ oxidoreductase, EC 1.1.1.1, 1.1.1.71
   NAD + Ethanol <-> NADH + H+ + Acetaldehyde  (cytosol)
   Genes: Lachnospiraceae_species.CDS.168 and Lachnospiraceae_species.CDS.514 and Lachnospiraceae_species.CDS.1151 and Lachnospiraceae_species.CDS.2354